Cardiolipin Biosynthesis CL(i-13:0/i-24:0/a-17:0/i-14:0) (SMP0060564, PW061514)

Organism: Homo sapiens
Category: Disease

Description
Cardiolipin (CL) is an important component of the inner mitochondrial membrane where it constitutes about 20% of the total lipid composition. It is essential for the optimal function of numerous enzymes that are involved in mitochondrial energy metabolism. (Wikipedia) Cardiolipin biosynthesis occurs mainly in the mitochondria, but there also exists an alternative synthesis route for CDP-diacylglycerol that takes place in the endoplasmic reticulum. This second route may supplement this pathway. All membrane-localized enzymes are coloured dark green in the image. First, dihydroxyacetone phosphate (or glycerone phosphate) from glycolysis is used by the cytosolic enzyme glycerol-3-phosphate dehydrogenase [NAD(+)] to synthesize sn-glycerol 3-phosphate. Second, the mitochondrial outer membrane enzyme glycerol-3-phosphate acyltransferase esterifies an acyl-group to the sn-1 position of sn-glycerol 3-phosphate to form 1-acyl-sn-glycerol 3-phosphate (lysophosphatidic acid or LPA). Third, the enzyme 1-acyl-sn-glycerol-3-phosphate acyltransferase converts LPA into phosphatidic acid (PA or 1,2-diacyl-sn-glycerol 3-phosphate) by esterifying an acyl-group to the sn-2 position of the glycerol backbone. PA is then transferred to the inner mitochondrial membrane to continue cardiolipin synthesis. Fourth, magnesium-dependent phosphatidate cytidylyltransferase catalyzes the conversion of PA into CDP-diacylglycerol. Fifth, CDP-diacylglycerol--glycerol-3-phosphate 3-phosphatidyltransferase synthesizes phosphatidylglycerophosphate (PGP). Sixth, phosphatidylglycerophosphatase and protein-tyrosine phosphatase dephosphorylates PGP to form phosphatidylglycerol (PG). Last, cardiolipin synthase catalyzes the synthesis of cardiolipin by transferring a phosphatidyl group from a second CDP-diacylglycerol to PG. It requires a divalent metal cation cofactor. Newly synthesized cardiolipins undergo remodeling, a process carried out by the enzyme tafazzin. A mutated tafazzin gene disrupts this post-synthetic remodeling and causes Barth syndrome (BTHS), an X-linked human disease (PMID: 16973164). BTHS patients seem to lack acyl specificity and consequently, many potential cardiolipin species can exist (PMID: 16226238).

Reactions and transport
1. NADH + Dihydroxyacetone phosphate + Hydrogen Ion => NAD + Glycerol 3-phosphate; catalysed by Glycerol-3-phosphate dehydrogenase [NAD(+)], cytoplasmic (GPD1)
2. Isotridecanoyl-CoA + Glycerol 3-phosphate => Coenzyme A + LPA(i-13:0/0:0); catalysed by Glycerol-3-phosphate acyltransferase 1, mitochondrial (GPAM)
3. Isotetracosanoyl-CoA + LPA(i-13:0/0:0) => Coenzyme A + PA(i-13:0/i-24:0); catalysed by 1-acyl-sn-glycerol-3-phosphate acyltransferase epsilon (AGPAT5)
4. Cytidine triphosphate + PA(i-13:0/i-24:0) => CDP-DG(i-13:0/i-24:0) + Pyrophosphate; catalysed by Phosphatidate cytidylyltransferase 2 (CDS2); EC 2.7.7.41
5. CDP-DG(i-13:0/i-24:0) + Glycerol 3-phosphate => Cytidine monophosphate + PGP(i-13:0/i-24:0); catalysed by CDP-diacylglycerol--glycerol-3-phosphate 3-phosphatidyltransferase, mitochondrial (PGS1); EC 2.7.8.5
6. Water + PGP(i-13:0/i-24:0) => PG(i-13:0/i-24:0) + Phosphate; catalysed by Phosphatidylglycerophosphatase and protein-tyrosine phosphatase 1 (PTPMT1)
7. CDP-DG(a-17:0/i-14:0) + PG(i-13:0/i-24:0) => Cytidine monophosphate + CL(i-13:0/i-24:0/a-17:0/i-14:0); catalysed by Cardiolipin synthase (CRLS1)

Linked pathways
Glycolysis via Dihydroxyacetone phosphate

Proteins
Phosphatidate cytidylyltransferase 2 (CDS2, O95674); Cardiolipin synthase (CRLS1, Q9UJA2); CDP-diacylglycerol--glycerol-3-phosphate 3-phosphatidyltransferase, mitochondrial (PGS1, Q32NB8); Glycerol-3-phosphate acyltransferase 1, mitochondrial (GPAM, Q9HCL2); Glycerol-3-phosphate dehydrogenase [NAD(+)], cytoplasmic (GPD1, P21695); Phosphatidylglycerophosphatase and protein-tyrosine phosphatase 1 (PTPMT1, Q8WUK0); 1-acyl-sn-glycerol-3-phosphate acyltransferase epsilon (AGPAT5, Q9NUQ2)

Metabolites
CDP-DG(a-17:0/i-14:0); CDP-DG(i-13:0/i-24:0); CL(i-13:0/i-24:0/a-17:0/i-14:0); Coenzyme A; Cytidine monophosphate; Cytidine triphosphate; Dihydroxyacetone phosphate; Glycerol 3-phosphate; Hydrogen Ion; Isotetracosanoyl-CoA; Isotridecanoyl-CoA; LPA(i-13:0/0:0); NAD; NADH; PA(i-13:0/i-24:0); PG(i-13:0/i-24:0); PGP(i-13:0/i-24:0); Phosphate; Pyrophosphate; Water

References
PMID 16678169, PMID 21173190, PMID 22409430, PMID 18238778, PMID 16460752, PMID 24549054, PMID 7772607, PMID 14702039, PMID 17974005